AGORA2 Escherichia coli 9 1649: Pentose phosphate pathway
Organism: Escherichia coli 9 1649
30 reactions and 42 genes.

reaction | equation | compartment | EC | gene rule | PMID
5DGLCNR: 5-dehydro-D-gluconate reductase | 5-Dehydro-D-gluconate + H+ + NADPH <=> D-gluconate + NADP+ | cytosol | 1.1.1.69 | - | -
GLCND: Gluconate dehydratase | D-gluconate => 2-Dehydro-3-deoxy-D-gluconate + H2O | cytosol | 4.2.1.39 | WP_001273939.1 | -
GNK: gluconokinase | ATP + D-gluconate => 6-Phospho-D-gluconate + ADP + H+ | cytosol | 2.7.1.12 | (WP_000108320.1 or EC91649_RS01615) or (WP_000108320.1 or EC91649_RS01615) | -
EDD: 6-phosphogluconate dehydratase | 6-Phospho-D-gluconate => 2-Dehydro-3-deoxy-D-gluconate 6-phosphate + H2O | cytosol | 4.2.1.12 | 869685.3.2875_2.peg | -
EDA: 2-dehydro-3-deoxy-phosphogluconate aldolase | 2-Dehydro-3-deoxy-D-gluconate 6-phosphate => Glyceraldehyde 3-phosphate + Pyruvate | cytosol | 4.1.2.14 | - | -
DRPAr: 2-Deoxy-D-ribose-5-phosphate acetaldehyde-lyase | 2-deoxy-D-ribose 5-phosphate(2-) <=> Acetaldehyde + Glyceraldehyde 3-phosphate | cytosol | 4.1.2.4 | EC91649_RS08115 | -
TALA: Transaldolase | Glyceraldehyde 3-phosphate + Sedoheptulose 7-phosphate <=> D-Erythrose 4-phosphate + D-Fructose 6-phosphate | cytosol | 2.2.1.2 | 869685.3.3575_41.peg or 869685.3.869_41.peg | -
FBA3: Sedoheptulose 1,7-bisphosphate D-glyceraldehyde-3-phosphate-lyase | Sedoheptulose 1,7-bisphosphate <=> Dihydroxyacetone phosphate + D-Erythrose 4-phosphate | cytosol | 4.1.2.13 | EC91649_RS21835 or EC91649_RS17935 or WP_000440772.1 | -
TKT2: Transketolase | D-Erythrose 4-phosphate + D-xylulose 5-phosphate(2-) <=> D-Fructose 6-phosphate + Glyceraldehyde 3-phosphate | cytosol | 2.2.1.1 | 869685.3.3576_42.peg or 869685.3.4037_42.peg or 869685.3.5005_42.peg | -
TDPGAT: D-xylulose-5-phosphate:thiamin diphosphate glycolaldehydetransferase | H+ + Thiamine diphosphate + D-xylulose 5-phosphate(2-) <=> alpha,beta-Dihydroxyethyl-ThDP + Glyceraldehyde 3-phosphate | cytosol | - | WP_000006816.1 | -
TKT1: Transketolase | alpha-D-Ribose 5-phosphate + D-xylulose 5-phosphate(2-) <=> Glyceraldehyde 3-phosphate + Sedoheptulose 7-phosphate | cytosol | 2.2.1.1 | 869685.3.3576_42.peg or 869685.3.4037_42.peg or 869685.3.5005_42.peg | -
PFK_3: ATPSedoheptulose 7-phosphate 1-phosphotransferase | ATP + Sedoheptulose 7-phosphate => ADP + H+ + Sedoheptulose 1,7-bisphosphate | cytosol | 2.7.1.11 | EC91649_RS02960 | -
GND: Phosphogluconate Dehydrogenase | 6-Phospho-D-gluconate + NADP+ => CO2 + NADPH + D-ribulose 5-phosphate(2-) | cytosol | 1.1.1.351, 1.1.1.44 | 869685.3.3155_18.peg | -
RPE: Ribulose 5-Phosphate 3-Epimerase | D-ribulose 5-phosphate(2-) <=> D-xylulose 5-phosphate(2-) | cytosol | 5.1.3.1 | (EC91649_RS01320 or WP_000816280.1) or (EC91649_RS17650 or WP_001028394.1) | -
RPI: Ribose-5-Phosphate Isomerase | alpha-D-Ribose 5-phosphate <=> D-ribulose 5-phosphate(2-) | cytosol | 5.3.1.6 | 869685.3.422_40.peg | -
DRBK: Deoxyribokinase | ATP + 2-deoxy-D-ribose => 2-deoxy-D-ribose 5-phosphate(2-) + ADP + H+ | cytosol | 2.7.1.15 | WP_001361088.1 or EC91649_RS00675 or WP_001370733.1 | -
r0570: 2-Deoxy-D-Ribose 1-Phosphate 1, 5-Phosphomutase Ec:5.4.2.7 | 2-Deoxy-D-ribose 1-phosphate <=> 2-deoxy-D-ribose 5-phosphate(2-) | cytosol | 5.4.2.7 | (EC91649_RS08125 or WP_000816471.1 or WP_000090646.1) or EC91649_RS06380 | -
G6PDH2: glucose 6-phosphate dehydrogenase | D-Glucose 6-phosphate + NADP+ => 6-phospho-D-glucono-1,5-lactone + H+ + NADPH | cytosol | - | WP_000301727.1 or EC91649_RS16215 | -
PGL: 6-Phosphogluconolactonase | 6-phospho-D-glucono-1,5-lactone + H2O => 6-Phospho-D-gluconate + H+ | cytosol | 3.1.1.31 | 869685.3.1619_32.peg | -
GLCDepp: Glucose dehydrogenase (ubiquinone-8 as acceptor), periplasmatic | D-glucose [periplasm] + H2O [periplasm] + Ubiquinone-8 [cytosol] => D-gluconate [periplasm] + H+ [periplasm] + Ubiquinol-8 [cytosol] | several | - | - | -
GNOXmq: beta-D-Glucose:quinone 1-oxoreductase (menaquinone) | beta D-glucose + Menaquinone 8 <=> Gluconolactone + Menaquinol 8 | cytosol | - | 869685.3.992_17.peg | -
GNOXuqi: beta-D-Glucose:quinone 1-oxoreductase (ubiquinone), irreversible | beta D-glucose + Ubiquinone-8 => Gluconolactone + Ubiquinol-8 | cytosol | - | 869685.3.992_17.peg | -
HMR_9800: ATP:Sedoheptulose 1-Phosphotransferase | Sedoheptulose + ATP <=> Sedoheptulose 1-phosphate + ADP + H+ | cytosol | 2.7.1.3 | EC91649_RS03300 | -
IDOND: L-idonate 5-dehydrogenase | 5-Dehydro-D-gluconate + H+ + NADH <=> L-Idonate + NAD+ | cytosol | 1.1.1.264 | - | -
PPM: Phosphopentomutase | alpha-D-Ribose 1-phosphate <=> alpha-D-Ribose 5-phosphate | cytosol | 5.4.2.-, 5.4.2.2, 5.4.2.7 | (EC91649_RS08125 or WP_000090646.1 or WP_000816471.1) or (EC91649_RS09075 or WP_000775770.1) or EC91649_RS06380 | -
PRPPS: Phosphoribosylpyrophosphate Synthetase | ATP + alpha-D-Ribose 5-phosphate <=> AMP + H+ + 5-Phospho-alpha-D-ribose 1-diphosphate | cytosol | 2.7.6.1 | WP_001298109.1 or EC91649_RS13685 | -
RBK: Ribokinase | ATP + D-ribose => ADP + H+ + alpha-D-Ribose 5-phosphate | cytosol | 2.7.1.15 | EC91649_RS00675 or WP_001370733.1 or WP_001361088.1 | -
RBK_D: D-Ribulokinase | ATP + D-ribulose => ADP + H+ + D-ribulose 5-phosphate(2-) | cytosol | 2.7.1.47 | (WP_000951865.1 or EC91649_RS08565) or (WP_001195616.1 or EC91649_RS17970) | -
RBK_L1: L-ribulokinase (L-ribulose) | ATP + L-Ribulose => ADP + H+ + L-Ribulose 5-phosphate | cytosol | 2.7.1.16 | EC91649_RS08565 or WP_000951865.1 | -
XYLK: Xylulokinase | ATP + D-xylulose => ADP + H+ + D-xylulose 5-phosphate(2-) | cytosol | 2.7.1.17 | EC91649_RS02325 | -